One subsystem of AGORA2 Escherichia coli KTE194, a genome-scale metabolic model of Escherichia coli KTE194, version 2.01: 16 reactions and 21 genes.

1. ATP:2-deoxy-5-hydroxymethylcytidine-5-diphosphate phosphotransferase
   2-Deoxy-5-hydroxymethylcytidine-5-diphosphate + ATP <=> 2-Deoxy-5-hydroxymethylcytidine-5-triphosphate + ADP  (cytosol)
   Genes: WP_000963841.1

2. Cytosine Deaminase, EC 3.5.4.1
   cytosine + H2O + H+ => Ammonium + uracil  (cytosol)
   Genes: A13Y_RS20120 or WP_001350211.1

3. Pyrimidine-Nucleoside Phosphorylase (Uracil), EC 2.4.2.2, 2.4.2.3
   phosphate + Uridine <=> alpha-D-Ribose 1-phosphate + uracil  (cytosol)
   Genes: WP_000045178.1 or A13Y_RS01860

4. dCTP aminohydrolase (dUMP-forming)
   dCTP + 2 H2O => dUMP + Ammonium + Diphosphate  (cytosol)
   Genes: A13Y_RS10815 or WP_000553553.1

5. 5-Nucleotidase (dUMP), EC 3.1.3.5, 3.1.3.89
   dUMP + H2O => Deoxyuridine + phosphate  (cytosol)
   Genes: (A13Y_RS19510 or A13Y_RS01315 or A13Y_RS01330 or A13Y_RS01325) or A13Y_RS07965

6. Dihydropyrimidinase (5, 6-Dihydrouracil), EC 3.5.2.2
   5,6-dihydrouracil + H2O => N-carbamoyl-beta-alaninate + H+  (cytosol)
   Genes: A13Y_RS23035

7. Dihydropyrimidinase (Dihydrothymine), EC 3.5.2.2
   5,6-dihydrothymine + H2O => 3-Ureidoisobutyrate + H+  (cytosol)
   Genes: A13Y_RS23035

8. DUTP Diphosphatase, EC 3.6.1.-, 3.6.1.23, 3.6.1.9
   dUTP + H2O => dUMP + H+ + Diphosphate  (cytosol)
   Genes: (WP_000976070.1 or A13Y_RS03025) or (A13Y_RS05885 or WP_001305111.1 or WP_000892317.1)

9. 5-Methylcytosine aminohydrolase, EC 3.5.4.1
   5-Methylcytosine + H2O + H+ => Ammonium + Thymine  (cytosol)
   Genes: WP_001350211.1 or A13Y_RS20120

10. Thymidine Phosphorylase, EC 2.4.2.2, 2.4.2.4
   phosphate + Thymidine <=> 2-Deoxy-D-ribose 1-phosphate + Thymine  (cytosol)
   Genes: A13Y_RS21840 or WP_000477811.1

11. 5-Nucleotidase (UMP), EC 3.1.3.5
   H2O + UMP => phosphate + Uridine  (cytosol)
   Genes: A13Y_RS19510 or A13Y_RS01315 or A13Y_RS01330 or A13Y_RS01325

12. 5-Nucleotidase (dCMP), EC 3.1.3.5, 3.1.3.89
   dCMP + H2O => Deoxycytidine + phosphate  (cytosol)
   Genes: A13Y_RS01330 or A13Y_RS01325 or A13Y_RS19510 or A13Y_RS01315

13. Deoxycytidine Deaminase, EC 3.5.4.5
   Deoxycytidine + H2O + H+ => Deoxyuridine + Ammonium  (cytosol)
   Genes: (WP_000553553.1 or A13Y_RS10815) or A13Y_RS19275

14. 5-Nucleotidase (CMP), EC 3.1.3.5, 3.1.3.91
   CMP + H2O => Cytidine + phosphate  (cytosol)
   Genes: A13Y_RS01315 or A13Y_RS19510 or A13Y_RS01330 or A13Y_RS01325

15. Cytidine Deaminase, EC 3.5.4.5
   Cytidine + H2O + H+ => Ammonium + Uridine  (cytosol)
   Genes: (WP_000553553.1 or A13Y_RS10815) or A13Y_RS19275

16. 5-Nucleotidase (dTMP), EC 3.1.3.35, 3.1.3.5, 3.1.3.89
   dTMP + H2O => phosphate + Thymidine  (cytosol)
   Genes: A13Y_RS01325 or A13Y_RS01330 or A13Y_RS01315 or A13Y_RS19510

Subsystem: Pyrimidine catabolism